Pathway: Carbon metabolism - Escherichia coli O18:K1:H7 IHE3034 (ExPEC)
KEGG pathway eih01200
Organism: Escherichia coli O18:K1:H7 IHE3034 (ExPEC) (Prokaryotes > Bacteria > Enterobacteria > Escherichia)
The steps and any description are KEGG's general ones. This genome's genes are matched to them by orthology.
Class: Pathway map

Carbon metabolism is the most basic aspect of life. This map presents an overall view of central carbon metabolism, where the number of carbons is shown for each compound denoted by a circle, excluding a cofactor (CoA, CoM, THF, or THMPT) that is replaced by an asterisk. The map contains carbon utilization pathways of glycolysis (map00010), pentose phosphate pathway (map00030), and citrate cycle (map00020), and six known carbon fixation pathways (map00710 and map00720) as well as some pathways of methane metabolism (map00680). The six carbon fixation pathways are: (1) reductive pentose phosphate cycle (Calvin cycle) in plants and cyanobacteria that perform oxygenic photosynthesis, (2) reductive citrate cycle in photosynthetic green sulfur bacteria and some chemolithoautotrophs, (3) 3-hydroxypropionate bi-cycle in photosynthetic green nonsulfur bacteria, two variants of 4-hydroxybutyrate pathways in Crenarchaeota called (4) hydroxypropionate-hydroxybutyrate cycle and (5) dicarboxylate-hydroxybutyrate cycle, and (6) reductive acetyl-CoA pathway in methanogenic bacteria.

Pentose phosphate pathway (Pentose phosphate cycle) (module M00004, complete in this genome)
1. beta-D-Glucose 6-phosphate => D-Glucono-1,5-lactone 6-phosphate. beta-D-Glucose 6-phosphate + NADP+ <=> D-Glucono-1,5-lactone 6-phosphate + NADPH + H+ (R02736, EC 1.1.1.363, 1.1.1.49). Catalysed by glucose-6-phosphate 1-dehydrogenase: zwf (ECOK1_1970). Alternatively: beta-D-Glucose 6-phosphate + NAD+ <=> D-Glucono-1,5-lactone 6-phosphate + NADH + H+ (R10907, EC 1.1.1.363). Catalysed by glucose-6-phosphate 1-dehydrogenase: zwf.
2. D-Glucono-1,5-lactone 6-phosphate => 6-Phospho-D-gluconate. D-Glucono-1,5-lactone 6-phosphate + H2O <=> 6-Phospho-D-gluconate (R02035, EC 3.1.1.31). Catalysed by 6-phosphogluconolactonase: pgl (ECOK1_0768).
3. 6-Phospho-D-gluconate => D-Ribulose 5-phosphate. 6-Phospho-D-gluconate + NADP+ <=> D-Ribulose 5-phosphate + CO2 + NADPH + H+ (R01528, EC 1.1.1.44). Catalysed by 6-phosphogluconate dehydrogenase: gnd (ECOK1_2259). Alternatively: 6-Phospho-D-gluconate + NAD+ <=> D-Ribulose 5-phosphate + CO2 + NADH + H+ (R10221, EC 1.1.1.343). Catalysed by 6-phosphogluconate dehydrogenase: gnd.
4. D-Ribulose 5-phosphate <=> D-Xylulose 5-phosphate (R01529, EC 5.1.3.1). Catalysed by ribulose-phosphate 3-epimerase: rpe (ECOK1_3799).
5. From the product of step 3: D-Ribulose 5-phosphate <=> D-Ribose 5-phosphate. D-Ribose 5-phosphate <=> D-Ribulose 5-phosphate (R01056, EC 5.3.1.6). Catalysed by ribose 5-phosphate isomerase A: rpiA (ECOK1_3300); ribose 5-phosphate isomerase B: rpiB (ECOK1_4603).
6. D-Ribose 5-phosphate + D-Xylulose 5-phosphate <=> Sedoheptulose 7-phosphate + D-Glyceraldehyde 3-phosphate. Sedoheptulose 7-phosphate + D-Glyceraldehyde 3-phosphate <=> D-Ribose 5-phosphate + D-Xylulose 5-phosphate (R01641, EC 2.2.1.1). Catalysed by transketolase: tktB (ECOK1_2771), tktA (ECOK1_3323), tkt (ECOK1_4284).
7. Sedoheptulose 7-phosphate + D-Glyceraldehyde 3-phosphate <=> D-Erythrose 4-phosphate + D-Fructose 6-phosphate (R08575, EC 2.2.1.2). Catalysed by transaldolase: tal (ECOK1_0008), tal (ECOK1_2770).
8. D-Erythrose 4-phosphate + D-Xylulose 5-phosphate <=> D-Fructose 6-phosphate + D-Glyceraldehyde 3-phosphate. D-Fructose 6-phosphate + D-Glyceraldehyde 3-phosphate <=> D-Erythrose 4-phosphate + D-Xylulose 5-phosphate (R01067, EC 2.2.1.1). Catalysed by transketolase: tktB, tktA, tkt.
9. D-Fructose 6-phosphate <=> alpha-D-Glucose 6-phosphate. alpha-D-Glucose 6-phosphate <=> D-Fructose 6-phosphate (R13199, EC 5.3.1.9). Catalysed by glucose-6-phosphate isomerase: pgi (ECOK1_4510).
10. alpha-D-Glucose 6-phosphate <=> beta-D-Glucose 6-phosphate (R02739, EC 5.3.1.9). Catalysed by glucose-6-phosphate isomerase: pgi.

Glycolysis (Embden-Meyerhof pathway), glucose => pyruvate (module M00001, complete in this genome)
1. alpha-D-Glucose => alpha-D-Glucose 6-phosphate. ATP + alpha-D-Glucose <=> ADP + alpha-D-Glucose 6-phosphate (R01786, EC 2.7.1.2). Catalysed by glucokinase: glk (ECOK1_2704).
2. alpha-D-Glucose 6-phosphate <=> D-Fructose 6-phosphate. Reaction R13199 (pgi), as in step 9 of module M00004.
3. D-Fructose 6-phosphate => D-Fructose 1,6-bisphosphate. ATP + D-Fructose 6-phosphate <=> ADP + D-Fructose 1,6-bisphosphate (R00756, EC 2.7.1.11). Catalysed by 6-phosphofructokinase 1: pfkA (ECOK1_4384); 6-phosphofructokinase 2: pfkB (ECOK1_1844).
4. D-Fructose 1,6-bisphosphate <=> Glycerone phosphate + D-Glyceraldehyde 3-phosphate (R01068, EC 4.1.2.13). Catalysed by fructose-bisphosphate aldolase, class II: fbaA (ECOK1_3308), fbaA (ECOK1_4100), ECOK1_4101; fructose-bisphosphate aldolase, class I: fbaB (ECOK1_2326).
5. Glycerone phosphate <=> D-Glyceraldehyde 3-phosphate. D-Glyceraldehyde 3-phosphate <=> Glycerone phosphate (R01015, EC 5.3.1.1). Catalysed by triosephosphate isomerase (TIM): tpiA (ECOK1_4387).
6. D-Glyceraldehyde 3-phosphate <=> 3-Phospho-D-glyceroyl phosphate. D-Glyceraldehyde 3-phosphate + Orthophosphate + NAD+ <=> 3-Phospho-D-glyceroyl phosphate + NADH + H+ (R01061, EC 1.2.1.12). Catalysed by glyceraldehyde 3-phosphate dehydrogenase (phosphorylating): gapC (ECOK1_1582), gapA (ECOK1_1898).
7. 3-Phospho-D-glyceroyl phosphate <=> 3-Phospho-D-glycerate. ATP + 3-Phospho-D-glycerate <=> ADP + 3-Phospho-D-glyceroyl phosphate (R01512, EC 2.7.2.3). Catalysed by phosphoglycerate kinase: pgk (ECOK1_3309).
8. 3-Phospho-D-glycerate <=> 2-Phospho-D-glycerate. 2-Phospho-D-glycerate <=> 3-Phospho-D-glycerate (R01518, EC 5.4.2.11, 5.4.2.12). Catalysed by 2,3-bisphosphoglycerate-dependent phosphoglycerate mutase: gpmA (ECOK1_0755); 2,3-bisphosphoglycerate-independent phosphoglycerate mutase: gpmI (ECOK1_4056); 2,3-bisphosphoglycerate-dependent phosphoglycerate mutase: ECOK1_4966.
9. 2-Phospho-D-glycerate <=> Phosphoenolpyruvate. 2-Phospho-D-glycerate <=> Phosphoenolpyruvate + H2O (R00658, EC 4.2.1.11). Catalysed by enolase 1/2/3: eno (ECOK1_3153).
10. Phosphoenolpyruvate => Pyruvate. ATP + Pyruvate <=> ADP + Phosphoenolpyruvate (R00200, EC 2.7.1.40). Catalysed by pyruvate kinase: pykF (ECOK1_1796), pykA (ECOK1_1973).

Citrate cycle (TCA cycle, Krebs cycle) (module M00009, complete in this genome)
1. Acetyl-CoA + Oxaloacetate <=> Citrate. Citrate + CoA <=> Acetyl-CoA + H2O + Oxaloacetate (R00351, EC 2.3.3.1, 2.3.3.5). Catalysed by citrate synthase: gltA (ECOK1_0720); 2-methylcitrate synthase: prpC (ECOK1_0329).
2. Citrate => Isocitrate. Citrate <=> cis-Aconitate + H2O (R01325, EC 4.2.1.3). Catalysed by aconitate hydratase: ECOK1_0773, acnA (ECOK1_1491); aconitate hydratase 2 / 2-methylisocitrate dehydratase: acnB (ECOK1_0120). Then: Isocitrate <=> cis-Aconitate + H2O (R01900, EC 4.2.1.3). Catalysed by aconitate hydratase: ECOK1_0773, acnA; aconitate hydratase 2 / 2-methylisocitrate dehydratase: acnB. Alternatively: Citrate <=> Isocitrate (R01324, EC 4.2.1.3). Catalysed by aconitate hydratase: ECOK1_0773, acnA; aconitate hydratase 2 / 2-methylisocitrate dehydratase: acnB.
3. Isocitrate => 2-Oxoglutarate. Isocitrate + NADP+ <=> Oxalosuccinate + NADPH + H+ (R01899, EC 1.1.1.42). Catalysed by isocitrate dehydrogenase: icd (ECOK1_1245). Then: Oxalosuccinate <=> 2-Oxoglutarate + CO2 (R00268, EC 1.1.1.42). Catalysed by isocitrate dehydrogenase: icd. Alternatively: Isocitrate + NADP+ <=> 2-Oxoglutarate + CO2 + NADPH + H+ (R00267, EC 1.1.1.42). Catalysed by isocitrate dehydrogenase: icd.
4. 2-Oxoglutarate + Enzyme N6-(lipoyl)lysine => [Dihydrolipoyllysine-residue succinyltransferase] S-succinyldihydrolipoyllysine. 2-Oxoglutarate + Thiamin diphosphate <=> 3-Carboxy-1-hydroxypropyl-ThPP + CO2 (R00621, EC 1.2.4.2). Catalysed by 2-oxoglutarate dehydrogenase E1 component: sucA (ECOK1_0725), sucA (ECOK1_4547). Then: 3-Carboxy-1-hydroxypropyl-ThPP + Enzyme N6-(lipoyl)lysine <=> [Dihydrolipoyllysine-residue succinyltransferase] S-succinyldihydrolipoyllysine + Thiamin diphosphate (R03316, EC 1.2.4.2). Catalysed by 2-oxoglutarate dehydrogenase E1 component: sucA. Alternatively: 2-Oxoglutarate + Enzyme N6-(lipoyl)lysine <=> [Dihydrolipoyllysine-residue succinyltransferase] S-succinyldihydrolipoyllysine + CO2 (R01700, EC 1.2.4.2). Catalysed by 2-oxoglutarate dehydrogenase E1 component: sucA.
5. [Dihydrolipoyllysine-residue succinyltransferase] S-succinyldihydrolipoyllysine => Succinyl-CoA + Enzyme N6-(dihydrolipoyl)lysine. Succinyl-CoA + Enzyme N6-(dihydrolipoyl)lysine <=> CoA + [Dihydrolipoyllysine-residue succinyltransferase] S-succinyldihydrolipoyllysine (R02570, EC 2.3.1.61). Catalysed by 2-oxoglutarate dehydrogenase E2 component (dihydrolipoamide succinyltransferase): sucB (ECOK1_0726), sucB (ECOK1_4548).
6. Enzyme N6-(dihydrolipoyl)lysine => Enzyme N6-(lipoyl)lysine. Enzyme N6-(dihydrolipoyl)lysine + NAD+ <=> Enzyme N6-(lipoyl)lysine + NADH + H+ (R07618, EC 1.8.1.4). Catalysed by dihydrolipoyl dehydrogenase: lpdA (ECOK1_0118), lpdA (ECOK1_4549).
7. Succinyl-CoA <=> Succinate. ATP + Succinate + CoA <=> ADP + Orthophosphate + Succinyl-CoA (R00405, EC 6.2.1.5). Catalysed by succinyl-CoA synthetase alpha subunit: sucD (ECOK1_0728), sucD (ECOK1_4551); succinyl-CoA synthetase beta subunit: sucC (ECOK1_0727), ECOK1_4550.
8. Succinate <=> Fumarate. Quinone + Succinate <=> Hydroquinone + Fumarate (R02164, EC 1.3.5.1). Catalysed by succinate dehydrogenase flavoprotein subunit: sdhA (ECOK1_0723); succinate dehydrogenase iron-sulfur subunit: sdhB (ECOK1_0724); succinate dehydrogenase cytochrome b subunit: sdhC (ECOK1_0721); succinate dehydrogenase membrane anchor subunit: sdhD (ECOK1_0722); succinate dehydrogenase flavoprotein subunit: frdA (ECOK1_4668); succinate dehydrogenase iron-sulfur subunit: frdB (ECOK1_4667); succinate dehydrogenase subunit C: frdC (ECOK1_4666); succinate dehydrogenase subunit D: frdD (ECOK1_4665).
9. Fumarate <=> (S)-Malate. (S)-Malate <=> Fumarate + H2O (R01082, EC 4.2.1.2). Catalysed by fumarate hydratase, class I: fumA (ECOK1_1730), fumB (ECOK1_4633); fumarate hydratase, class II: fumC (ECOK1_1728).
10. (S)-Malate => Oxaloacetate. (S)-Malate + NAD+ <=> Oxaloacetate + NADH + H+ (R00342, EC 1.1.1.37). Catalysed by malate dehydrogenase: mdh (ECOK1_3649). Alternatively: (S)-Malate + Quinone <=> Oxaloacetate + Hydroquinone (R00361, EC 1.1.5.4). Catalysed by malate dehydrogenase (quinone): mqo (ECOK1_2445).

Methylcitrate cycle (module M00982, complete in this genome)
1. Oxaloacetate + Propanoyl-CoA <=> 2-Methylcitrate. 2-Methylcitrate + CoA <=> Propanoyl-CoA + Oxaloacetate + H2O (R00931, EC 2.3.3.5). Catalysed by 2-methylcitrate synthase: prpC.
2. 2-Methylcitrate => 2-Methyl-trans-aconitate. Reaction R11263. No gene is listed for this step.
3. 2-Methyl-trans-aconitate => (Z)-But-2-ene-1,2,3-tricarboxylate. Reaction R11264. No gene is listed for this step.
* Alternative to steps 2-3: 2-Methylcitrate => (Z)-But-2-ene-1,2,3-tricarboxylate. 2-Methylcitrate <=> (Z)-But-2-ene-1,2,3-tricarboxylate + H2O (R04424, EC 4.2.1.79). Catalysed by 2-methylcitrate dehydratase: prpD (ECOK1_0330).
4. (Z)-But-2-ene-1,2,3-tricarboxylate <=> (2S,3R)-3-Hydroxybutane-1,2,3-tricarboxylate. (2S,3R)-3-Hydroxybutane-1,2,3-tricarboxylate <=> (Z)-But-2-ene-1,2,3-tricarboxylate + H2O (R04425, EC 4.2.1.99). Catalysed by aconitate hydratase 2 / 2-methylisocitrate dehydratase: acnB; aconitate hydratase A / 2-methylisocitrate dehydratase: acnA.
5. (2S,3R)-3-Hydroxybutane-1,2,3-tricarboxylate <=> Succinate. (2S,3R)-3-Hydroxybutane-1,2,3-tricarboxylate <=> Pyruvate + Succinate (R00409, EC 4.1.3.30). Catalysed by isocitrate/methylisocitrate lyase: aceA (ECOK1_4492); methylisocitrate lyase: prpB (ECOK1_0328).
6. Succinate <=> Fumarate. Reaction R02164 (sdhA, sdhB, sdhC, sdhD, frdA, frdB, frdC, frdD), as in step 8 of module M00009.
7. Fumarate <=> (S)-Malate. Reaction R01082 (fumA, fumB, fumC), as in step 9 of module M00009.
8. (S)-Malate => Oxaloacetate. Reaction R00342 (mdh), as in step 10 of module M00009. Alternatively: Reaction R00361 (mqo), as in step 10 of module M00009.

Glyoxylate cycle (module M00012, complete in this genome)
1. Acetyl-CoA + Oxaloacetate <=> Citrate. Reaction R00351 (gltA, prpC), as in step 1 of module M00009.
2. Citrate => cis-Aconitate. Reaction R01325 (ECOK1_0773, acnA, acnB), as in step 2 of module M00009.
3. cis-Aconitate => Isocitrate. Reaction R01900 (ECOK1_0773, acnA, acnB), as in step 2 of module M00009.
4. Isocitrate => Glyoxylate. Isocitrate <=> Succinate + Glyoxylate (R00479, EC 4.1.3.1). Catalysed by isocitrate/methylisocitrate lyase: aceA.
5. Acetyl-CoA + Glyoxylate <=> (S)-Malate. (S)-Malate + CoA <=> Acetyl-CoA + H2O + Glyoxylate (R00472, EC 2.3.3.9). Catalysed by malate synthase: glcB (ECOK1_3387), aceB (ECOK1_4491).
6. (S)-Malate <=> Oxaloacetate. Reaction R00342 (mdh), as in step 10 of module M00009.

Entner-Doudoroff pathway, glucose-6P => glyceraldehyde-3P + pyruvate (module M00008, complete in this genome)
1. beta-D-Glucose 6-phosphate => D-Glucono-1,5-lactone 6-phosphate. Reaction R02736 (zwf), as in step 1 of module M00004.
2. D-Glucono-1,5-lactone 6-phosphate => 6-Phospho-D-gluconate. Reaction R02035 (pgl), as in step 2 of module M00004.
3. 6-Phospho-D-gluconate => 2-Dehydro-3-deoxy-6-phospho-D-gluconate. 6-Phospho-D-gluconate <=> 2-Dehydro-3-deoxy-6-phospho-D-gluconate + H2O (R02036, EC 4.2.1.12). Catalysed by phosphogluconate dehydratase: edd (ECOK1_1969).
4. 2-Dehydro-3-deoxy-6-phospho-D-gluconate <=> D-Glyceraldehyde 3-phosphate + Pyruvate (R05605, EC 4.1.2.14). Catalysed by 2-dehydro-3-deoxyphosphogluconate aldolase / (4S)-4-hydroxy-2-oxoglutarate aldolase: eda (ECOK1_1968).

Glycine cleavage system (module M00621, complete in this genome)
1. Glycine + Lipoylprotein <=> [Protein]-S8-aminomethyldihydrolipoyllysine + CO2 (R03425, EC 1.4.4.2). Catalysed by glycine cleavage system P protein (glycine dehydrogenase): gcvP (ECOK1_3289).
2. [Protein]-S8-aminomethyldihydrolipoyllysine + Tetrahydrofolate <=> Dihydrolipoylprotein + 5,10-Methylenetetrahydrofolate + Ammonia (R04125, EC 2.1.2.10). Catalysed by glycine cleavage system T protein (aminomethyltransferase): gcvT (ECOK1_3291).
3. Dihydrolipoylprotein => Lipoylprotein. Dihydrolipoylprotein + NAD+ <=> Lipoylprotein + NADH + H+ (R03815, EC 1.8.1.4). Catalysed by dihydrolipoyl dehydrogenase: lpdA.
4. From the substrate of step 2: Glycine + Tetrahydrofolate => Ammonia + 5,10-Methylenetetrahydrofolate. Glycine + Tetrahydrofolate + NAD+ <=> 5,10-Methylenetetrahydrofolate + Ammonia + CO2 + NADH + H+ (R01221, EC 1.4.1.27). Catalysed by glycine cleavage system P protein (glycine dehydrogenase): gcvP; dihydrolipoyl dehydrogenase: lpdA; glycine cleavage system T protein (aminomethyltransferase): gcvT; glycine cleavage system H protein: gcvH (ECOK1_3290).

Serine biosynthesis, glycerate-3P => serine (module M00020, complete in this genome)
1. 3-Phospho-D-glycerate => 3-Phosphonooxypyruvate. 3-Phospho-D-glycerate + NAD+ <=> 3-Phosphonooxypyruvate + NADH + H+ (R01513, EC 1.1.1.95). Catalysed by D-3-phosphoglycerate dehydrogenase / 2-oxoglutarate reductase: ECOK1_3215, serA (ECOK1_3299).
2. 3-Phosphonooxypyruvate => O-Phospho-L-serine. O-Phospho-L-serine + 2-Oxoglutarate <=> 3-Phosphonooxypyruvate + L-Glutamate (R04173, EC 2.6.1.52). Catalysed by phosphoserine aminotransferase: serC (ECOK1_0974).
3. O-Phospho-L-serine => L-Serine. O-Phospho-L-serine + H2O <=> L-Serine + Orthophosphate (R00582, EC 3.1.3.3). Catalysed by phosphoserine phosphatase: serB (ECOK1_4955).

Pyruvate oxidation, pyruvate => acetyl-CoA (module M00307, complete in this genome)
1. Pyruvate + Thiamin diphosphate => 2-(alpha-Hydroxyethyl)thiamine diphosphate. Pyruvate + Thiamin diphosphate <=> 2-(alpha-Hydroxyethyl)thiamine diphosphate + CO2 (R00014, EC 1.2.4.1). Catalysed by pyruvate dehydrogenase E1 component: aceE (ECOK1_0116).
2. 2-(alpha-Hydroxyethyl)thiamine diphosphate + Enzyme N6-(lipoyl)lysine <=> [Dihydrolipoyllysine-residue acetyltransferase] S-acetyldihydrolipoyllysine + Thiamin diphosphate (R03270, EC 1.2.4.1). Catalysed by pyruvate dehydrogenase E1 component: aceE.
3. [Dihydrolipoyllysine-residue acetyltransferase] S-acetyldihydrolipoyllysine => Acetyl-CoA + Enzyme N6-(dihydrolipoyl)lysine. Acetyl-CoA + Enzyme N6-(dihydrolipoyl)lysine <=> CoA + [Dihydrolipoyllysine-residue acetyltransferase] S-acetyldihydrolipoyllysine (R02569, EC 2.3.1.12). Catalysed by pyruvate dehydrogenase E2 component (dihydrolipoyllysine-residue acetyltransferase): aceF (ECOK1_0117).
* Alternative to steps 1-3: Pyruvate => Acetyl-CoA. Pyruvate + CoA + NAD+ <=> Acetyl-CoA + CO2 + NADH + H+ (R00209, EC 1.2.1.104). Catalysed by pyruvate dehydrogenase E1 component: aceE; dihydrolipoyl dehydrogenase: lpdA; pyruvate dehydrogenase E2 component (dihydrolipoyllysine-residue acetyltransferase): aceF. Alternatively: 2 Reduced ferredoxin + Acetyl-CoA + CO2 + 2 H+ <=> 2 Oxidized ferredoxin + Pyruvate + CoA (R01196, EC 1.2.7.1). Catalysed by pyruvate-ferredoxin/flavodoxin oxidoreductase: ydbK (ECOK1_1563). Alternatively: Pyruvate + CoA + Oxidized flavodoxin <=> Acetyl-CoA + CO2 + Reduced flavodoxin (R10866, EC 1.2.8.1). Catalysed by pyruvate-ferredoxin/flavodoxin oxidoreductase: ydbK.
4. Enzyme N6-(dihydrolipoyl)lysine => Enzyme N6-(lipoyl)lysine. Reaction R07618 (lpdA), as in step 6 of module M00009.

Cysteine biosynthesis, serine => cysteine (module M00021, complete in this genome)
1. L-Serine => O-Acetyl-L-serine. L-Serine + Acetyl-CoA <=> O-Acetyl-L-serine + CoA (R00586, EC 2.3.1.30). Catalysed by serine O-acetyltransferase: cysE (ECOK1_4051).
2. O-Acetyl-L-serine + Hydrogen sulfide => L-Cysteine. O-Acetyl-L-serine + Hydrogen sulfide <=> L-Cysteine + Acetate (R00897, EC 2.5.1.47). Catalysed by cysteine synthase: cysK (ECOK1_2731).

Phosphate acetyltransferase-acetate kinase pathway, acetyl-CoA => acetate (module M00579, complete in this genome)
1. Acetyl-CoA <=> Acetyl phosphate. Acetyl-CoA + Orthophosphate <=> CoA + Acetyl phosphate (R00230, EC 2.3.1.8). Catalysed by phosphate acetyltransferase: pta (ECOK1_2530).
2. Acetyl phosphate <=> Acetate. ATP + Acetate <=> ADP + Acetyl phosphate (R00315, EC 2.7.2.1). Catalysed by acetate kinase: ackA (ECOK1_2529).

Reductive pentose phosphate cycle (Calvin cycle) (module M00165, partly present)
1. CO2 + D-Ribulose 1,5-bisphosphate => 3-Phospho-D-glycerate. Reaction R00024. No gene is listed for this step.
2. 3-Phospho-D-glycerate <=> 3-Phospho-D-glyceroyl phosphate. Reaction R01512 (pgk), as in step 7 of module M00001.
3. 3-Phospho-D-glyceroyl phosphate <=> D-Glyceraldehyde 3-phosphate. Reaction R01061 (gapC, gapA), as in step 6 of module M00001.
4. D-Glyceraldehyde 3-phosphate <=> Glycerone phosphate. Reaction R01015 (tpiA), as in step 5 of module M00001.
5. D-Glyceraldehyde 3-phosphate + Glycerone phosphate <=> D-Fructose 1,6-bisphosphate. Reaction R01068 (fbaA, ECOK1_4101, fbaB), as in step 4 of module M00001.
6. D-Fructose 1,6-bisphosphate => D-Fructose 6-phosphate. D-Fructose 1,6-bisphosphate + H2O <=> D-Fructose 6-phosphate + Orthophosphate (R00762, EC 3.1.3.11). Catalysed by fructose-1,6-bisphosphatase II: glpX (ECOK1_4393); fructose-1,6-bisphosphatase I: fbp (ECOK1_4747).
7. D-Fructose 6-phosphate + D-Glyceraldehyde 3-phosphate <=> D-Erythrose 4-phosphate + D-Xylulose 5-phosphate. Reaction R01067 (tktB, tktA, tkt), as in step 8 of module M00004.
8. D-Erythrose 4-phosphate + Glycerone phosphate => Sedoheptulose 1,7-bisphosphate. Sedoheptulose 1,7-bisphosphate <=> Glycerone phosphate + D-Erythrose 4-phosphate (R01829, EC 4.1.2.13). Catalysed by fructose-bisphosphate aldolase, class II: fbaA, ECOK1_4101; fructose-bisphosphate aldolase, class I: fbaB.
9. From the product of step 7: D-Erythrose 4-phosphate + D-Fructose 6-phosphate <=> Sedoheptulose 7-phosphate + D-Glyceraldehyde 3-phosphate. Reaction R08575 (tal), as in step 7 of module M00004.
10. From the product of step 8: Sedoheptulose 1,7-bisphosphate => Sedoheptulose 7-phosphate. Reaction R01845. No gene is listed for this step.
11. Sedoheptulose 7-phosphate + D-Glyceraldehyde 3-phosphate <=> D-Ribose 5-phosphate + D-Xylulose 5-phosphate. Reaction R01641 (tktB, tktA, tkt), as in step 6 of module M00004.
12. D-Ribose 5-phosphate <=> D-Ribulose 5-phosphate. Reaction R01056 (rpiA, rpiB), as in step 5 of module M00004.
13. From the product of step 11: D-Xylulose 5-phosphate <=> D-Ribulose 5-phosphate. Reaction R01529 (rpe), as in step 4 of module M00004.
14. D-Ribulose 5-phosphate => D-Ribulose 1,5-bisphosphate. ATP + D-Ribulose 5-phosphate <=> ADP + D-Ribulose 1,5-bisphosphate (R01523, EC 2.7.1.19). Catalysed by phosphoribulokinase: ECOK1_3775.

Reductive citrate cycle (Arnon-Buchanan cycle) (module M00173, partly present)
1. Acetyl-CoA <=> Pyruvate. Reaction R01196 (ydbK), as in the alternative to steps 1-3 of module M00307. Alternatively: Reaction R10866 (ydbK), as in the alternative to steps 1-3 of module M00307.
2. Pyruvate => Phosphoenolpyruvate. ATP + Pyruvate + H2O <=> AMP + Phosphoenolpyruvate + Orthophosphate (R00199, EC 2.7.9.2). Catalysed by pyruvate, water dikinase: ppsA (ECOK1_1822).
3. Phosphoenolpyruvate => Oxaloacetate. Orthophosphate + Oxaloacetate <=> H2O + Phosphoenolpyruvate + CO2 (R00345, EC 4.1.1.31). Catalysed by phosphoenolpyruvate carboxylase: ppc (ECOK1_4428).
4. Oxaloacetate <=> (S)-Malate. Reaction R00342 (mdh), as in step 10 of module M00009.
5. (S)-Malate <=> Fumarate. Reaction R01082 (fumA, fumB, fumC), as in step 9 of module M00009.
6. Fumarate <=> Succinate. Reaction R02164 (sdhA, sdhB, sdhC, sdhD, frdA, frdB, frdC, frdD), as in step 8 of module M00009.
7. Succinate <=> Succinyl-CoA. Reaction R00405 (sucD, sucC, ECOK1_4550), as in step 7 of module M00009.
8. Succinyl-CoA <=> 2-Oxoglutarate. Reaction R01197. No gene is listed for this step.
9. 2-Oxoglutarate <=> Isocitrate. Reaction R00267 (icd), as in step 3 of module M00009.
10. Isocitrate => cis-Aconitate. Reaction R01900 (ECOK1_0773, acnA, acnB), as in step 2 of module M00009.
11. cis-Aconitate => Citrate. Reaction R01325 (ECOK1_0773, acnA, acnB), as in step 2 of module M00009.
12. Citrate => (3S)-Citryl-CoA. Reaction R01322. No gene is listed for this step.
13. (3S)-Citryl-CoA => Oxaloacetate + Acetyl-CoA. Reaction R00354. No gene is listed for this step.

Further reactions
* Acetyl-CoA => Malonyl-CoA. ATP + Acetyl-CoA + HCO3- <=> ADP + Orthophosphate + Malonyl-CoA (R00742, EC 6.4.1.2). Catalysed by acetyl-CoA carboxylase, biotin carboxylase subunit: accC (ECOK1_3668); acetyl-CoA carboxylase carboxyl transferase subunit alpha: accA (ECOK1_0186); acetyl-CoA carboxylase carboxyl transferase subunit beta: accD (ECOK1_2549); acetyl-CoA carboxylase biotin carboxyl carrier protein: accB (ECOK1_3667).
* 3-Hydroxypropionyl-CoA => Propenoyl-CoA. 3-Hydroxypropionyl-CoA <=> Propenoyl-CoA + H2O (R03045, EC 4.2.1.17). Catalysed by 3-hydroxyacyl-CoA dehydrogenase / enoyl-CoA hydratase / 3-hydroxybutyryl-CoA epimerase: fadJ (ECOK1_2622); 3-hydroxyacyl-CoA dehydrogenase / enoyl-CoA hydratase / 3-hydroxybutyryl-CoA epimerase / enoyl-CoA isomerase: fadB (ECOK1_4315).
* (R)-Methylmalonyl-CoA <=> Succinyl-CoA (R00833, EC 5.4.99.2). Catalysed by methylmalonyl-CoA mutase: ECOK1_3304.
* Crotonoyl-CoA <=> (S)-3-Hydroxybutanoyl-CoA. (S)-3-Hydroxybutanoyl-CoA <=> Crotonoyl-CoA + H2O (R03026, EC 4.2.1.150, 4.2.1.17). Catalysed by short-chain-enoyl-CoA hydratase: ECOK1_4539, ECOK1_4722; 3-hydroxyacyl-CoA dehydrogenase / enoyl-CoA hydratase / 3-hydroxybutyryl-CoA epimerase: fadJ; 3-hydroxyacyl-CoA dehydrogenase / enoyl-CoA hydratase / 3-hydroxybutyryl-CoA epimerase / enoyl-CoA isomerase: fadB.
* (S)-3-Hydroxybutanoyl-CoA <=> Acetoacetyl-CoA. (S)-3-Hydroxybutanoyl-CoA + NAD+ <=> Acetoacetyl-CoA + NADH + H+ (R01975, EC 1.1.1.35). Catalysed by 3-hydroxyacyl-CoA dehydrogenase / enoyl-CoA hydratase / 3-hydroxybutyryl-CoA epimerase: fadJ; 3-hydroxyacyl-CoA dehydrogenase / enoyl-CoA hydratase / 3-hydroxybutyryl-CoA epimerase / enoyl-CoA isomerase: fadB.
* Acetoacetyl-CoA <=> Acetyl-CoA. 2 Acetyl-CoA <=> CoA + Acetoacetyl-CoA (R00238, EC 2.3.1.9). Catalysed by acetyl-CoA C-acetyltransferase: ECOK1_2459, ECOK1_3248.
* Hydrogen peroxide => Oxygen. 2 Hydrogen peroxide <=> Oxygen + 2 H2O (R00009, EC 1.11.1.6). Catalysed by catalase: katE (ECOK1_1852).
* Glycine => L-Serine. 5,10-Methylenetetrahydrofolate + Glycine + H2O <=> Tetrahydrofolate + L-Serine (R00945, EC 2.1.2.1). Catalysed by glycine hydroxymethyltransferase: glyA (ECOK1_2895).
* (S)-Malate <=> Pyruvate. (S)-Malate + NAD+ <=> Pyruvate + CO2 + NADH + H+ (R00214, EC 1.1.1.38). Catalysed by malate dehydrogenase (oxaloacetate-decarboxylating): sfcA (ECOK1_1636).
* Acetate => Acetyl-CoA. ATP + Acetate + CoA <=> AMP + Diphosphate + Acetyl-CoA (R00235, EC 6.2.1.1). Catalysed by acetyl-CoA synthetase: acsA (ECOK1_4574).
* CO2 => Formate. CO2 + Hydrogen <=> Formate (R12754, EC 1.17.98.5). Catalysed by formate dehydrogenase (hydrogenase) / hydrogen-dependent carbon dioxide reductase: fdhF (ECOK1_4590).
* 10-Formyltetrahydrofolate => 5,10-Methenyltetrahydrofolate. 5,10-Methenyltetrahydrofolate + H2O <=> 10-Formyltetrahydrofolate + H+ (R01655, EC 3.5.4.9). Catalysed by methylenetetrahydrofolate dehydrogenase (NADP+) / methenyltetrahydrofolate cyclohydrolase: folD (ECOK1_0512).
* 5,10-Methenyltetrahydrofolate => 5,10-Methylenetetrahydrofolate. 5,10-Methylenetetrahydrofolate + NADP+ <=> 5,10-Methenyltetrahydrofolate + NADPH (R01220, EC 1.5.1.5). Catalysed by methylenetetrahydrofolate dehydrogenase (NADP+) / methenyltetrahydrofolate cyclohydrolase: folD.
* 5,10-Methylenetetrahydrofolate => 5-Methyltetrahydrofolate. 5-Methyltetrahydrofolate + NAD+ <=> 5,10-Methylenetetrahydrofolate + NADH + H+ (R07168, EC 1.5.1.54). Catalysed by methylenetetrahydrofolate reductase (NADH): metF (ECOK1_4414).
* 2-Dehydro-3-deoxy-D-gluconate => 2-Dehydro-3-deoxy-6-phospho-D-gluconate. ATP + 2-Dehydro-3-deoxy-D-gluconate <=> ADP + 2-Dehydro-3-deoxy-6-phospho-D-gluconate (R01541, EC 2.7.1.45). Catalysed by 2-dehydro-3-deoxygluconokinase: kdgK (ECOK1_3966).
* D-arabino-Hex-3-ulose 6-phosphate <=> D-Fructose 6-phosphate (R05339, EC 5.3.1.27). Catalysed by 6-phospho-3-hexuloisomerase: hxlB (ECOK1_4282).
* Oxaloacetate => Phosphoenolpyruvate. ATP + Oxaloacetate <=> ADP + Phosphoenolpyruvate + CO2 (R00341, EC 4.1.1.49). Catalysed by phosphoenolpyruvate carboxykinase (ATP): pckA (ECOK1_3817).
* (S)-Malate <=> Pyruvate + CO2. (S)-Malate + NADP+ <=> Pyruvate + CO2 + NADPH + H+ (R00216, EC 1.1.1.40). Catalysed by malate dehydrogenase (oxaloacetate-decarboxylating)(NADP+): maeB (ECOK1_2769).
* D-Ribose 5-phosphate <=> 5-Phospho-alpha-D-ribose 1-diphosphate. ATP + D-Ribose 5-phosphate <=> AMP + 5-Phospho-alpha-D-ribose 1-diphosphate (R01049, EC 2.7.6.1). Catalysed by ribose-phosphate pyrophosphokinase: prs (ECOK1_1360).
* Succinate semialdehyde <=> 4-Hydroxybutanoic acid. 4-Hydroxybutanoic acid + NAD+ <=> Succinate semialdehyde + NADH + H+ (R01644, EC 1.1.1.61). Catalysed by 4-hydroxybutyrate dehydrogenase / sulfolactaldehyde 3-reductase: ECOK1_4346.
* 2-Oxoglutarate => Succinyl-CoA. 2-Oxoglutarate + CoA + NAD+ <=> Succinyl-CoA + CO2 + NADH + H+ (R08549, EC 1.2.1.105). Catalysed by 2-oxoglutarate dehydrogenase E1 component: sucA; dihydrolipoyl dehydrogenase: lpdA; 2-oxoglutarate dehydrogenase E2 component (dihydrolipoamide succinyltransferase): sucB.
* alpha-D-Glucose 6-phosphate <=> beta-D-Fructose 6-phosphate (R02740, EC 5.3.1.9). Catalysed by glucose-6-phosphate isomerase: pgi.
* L-Serine => Ammonia + Pyruvate. L-Serine <=> Pyruvate + Ammonia (R00220, EC 4.3.1.17, 4.3.1.19). Catalysed by L-serine dehydratase: sdaA (ECOK1_1931), sdaB (ECOK1_3173), sdaA (ECOK1_3539); threonine dehydratase: tdcB (ECOK1_3544), ilvA (ECOK1_4220).
* Ammonia => Carbamoyl phosphate. ATP + Ammonia + HCO3- <=> ADP + Carbamoyl phosphate + H2O (R00150, EC 2.7.2.2). Catalysed by carbamate kinase: ECOK1_0316, arcC (ECOK1_0503), arcC (ECOK1_3260), ECOK1_4289, arcC (ECOK1_4767).
* Formate => CO2. Formate + NAD+ <=> H+ + CO2 + NADH (R00519, EC 1.17.1.9). Catalysed by formate dehydrogenase major subunit: fdoG (ECOK1_4362); formate dehydrogenase iron-sulfur subunit: fdoH (ECOK1_4361); formate dehydrogenase subunit gamma: fdoI (ECOK1_4360).
* D-Gluconic acid => 6-Phospho-D-gluconate. ATP + D-Gluconic acid <=> ADP + 6-Phospho-D-gluconate (R01737, EC 2.7.1.12). Catalysed by gluconokinase: gntK (ECOK1_3861), idnK (ECOK1_4785).
* Formaldehyde => Formate. S-Formylglutathione + H2O <=> Formate + Glutathione (R00527, EC 3.1.2.12). Catalysed by S-formylglutathione hydrolase: fghA (ECOK1_0339), fghA (ECOK1_2386).
* Formaldehyde => Formate. S-(Hydroxymethyl)glutathione + NAD+ <=> S-Formylglutathione + NADH + H+ (R06983, EC 1.1.1.284). Catalysed by S-(hydroxymethyl)glutathione dehydrogenase / alcohol dehydrogenase: adhC (ECOK1_0340).

Modules complete in this genome
* Serine biosynthesis, glycerate-3P => serine (M00020)
* Cysteine biosynthesis, serine => cysteine (M00021)
* Citrate cycle, first carbon oxidation, oxaloacetate => 2-oxoglutarate (M00010)
* Citrate cycle, second carbon oxidation, 2-oxoglutarate => oxaloacetate (M00011)
* Glyoxylate cycle (M00012)
* Glycolysis, core module involving three-carbon compounds (M00002)
* Pentose phosphate pathway (Pentose phosphate cycle) (M00004)
* PRPP biosynthesis, ribose-5P => PRPP (M00005)
* Pentose phosphate pathway, oxidative phase, glucose-6P => ribulose-5P (M00006)
* Glycolysis (Embden-Meyerhof pathway), glucose => pyruvate (M00001)
* Pentose phosphate pathway, non-oxidative phase, fructose-6P => ribose-5P (M00007)
* Entner-Doudoroff pathway, glucose-6P => glyceraldehyde-3P + pyruvate (M00008)
* Citrate cycle (TCA cycle, Krebs cycle) (M00009)
* Glycine cleavage system (M00621)
* Phosphate acetyltransferase-acetate kinase pathway, acetyl-CoA => acetate (M00579)
* CAM (Crassulacean acid metabolism), dark (M00168)
* Pyruvate oxidation, pyruvate => acetyl-CoA (M00307)
* Methylcitrate cycle (M00982)
